One subsystem of modelKMX_hLF (edkerk/pcSecYeastSpecies), a genome-scale metabolic model of an organism or community that the file does not name: 21476 reactions and 269 genes (part 67 of 103).
The model file names no subsystems; reactions are grouped by the subsystem or pathway that their identifiers have in BiGG, VMH, KEGG or MetaCyc, so a group may be only a fragment of its pathway.

reaction | equation | compartment | EC | gene rule | PMID
KLMA_70003_OG_M1_ERNG_NG_OSTC_complex ER N-glycosylation | 2 Glucose(3)Mannose(9)GlucoseNAc(2)-PP-dolichol [endoplasmic reticulum] + KLMA_70003_OG_M1 [endoplasmic reticulum] => 2 dolichyl phosphate[endoplasmic reticulum] + KLMA_70003_OG_M1_G3M9 [endoplasmic reticulum] | several | - | - | -
KLMA_70003_export sp to cytosol | KLMA_70003_sp [endoplasmic reticulum] => KLMA 70003 sp [cytoplasm] | several | - | - | -
KLMA_70003_OG_M1_M9_Survaliancecplx formation of misfoled protein_Yos9p_Hrd1p_Hrd3p | 8 Ubiquitin for Transfer [cytoplasm] + KLMA_70003_OG_M1_M9_misf_G5 [endoplasmic reticulum] => 8 Ubiquitin [cytoplasm] + KLMA 70003 OG M1 M9 misf G6 [cytoplasm] | several | - | - | -
KLMA 70003 OG M1 M9 ERAD sec Dsk2p Rad23p Png1p Uba1p complex | KLMA 70003 OG M1 M9 misf G6 [cytoplasm] => 4 N-acetyl-alpha-D-glucosamine 1-phosphate [cytoplasm] + 15 D-mannose [endoplasmic reticulum] + KLMA 70003 misfolding [cytoplasm] | several | - | - | -
KLMA 70003 OG M1 M8 GNG G4 GOG G2 mature LDSV Arf1p Sec3p Sec5p Sec6p Sec8p Sec10p Sec15p Exo70p Exo84p Sec4p Chc1p Clc1p | H2O [cytoplasm] + GTP [cytoplasm] + KLMA 70003 OG M1 M8 GNG G4 GOG G2 mature[Golgi] [Golgi] => H+ [cytoplasm] + phosphate [cytoplasm] + GDP [cytoplasm] + KLMA_70003_folding [cell envelope] | several | - | - | -
r_1321_6_fwd_complex_formation | KLMA_70003_folding [cell envelope] => r 1321 6 fwd complex [cytoplasm] | several | - | - | -
r_1321_6_rvs_complex_formation | KLMA_70003_folding [cell envelope] => r 1321 6 rvs complex [cytoplasm] | several | - | - | -
r_1323_6_fwd_complex_formation | KLMA_70003_folding [cell envelope] => r 1323 6 fwd complex [cytoplasm] | several | - | - | -
r_1323_6_rvs_complex_formation | KLMA_70003_folding [cell envelope] => r 1323 6 rvs complex [cytoplasm] | several | - | - | -
r_1324_6_fwd_complex_formation | KLMA_70003_folding [cell envelope] => r 1324 6 fwd complex [cytoplasm] | several | - | - | -
r_1324_6_rvs_complex_formation | KLMA_70003_folding [cell envelope] => r 1324 6 rvs complex [cytoplasm] | several | - | - | -
r_1326_6_fwd_complex_formation | KLMA_70003_folding [cell envelope] => r 1326 6 fwd complex [cytoplasm] | several | - | - | -
r_1326_6_rvs_complex_formation | KLMA_70003_folding [cell envelope] => r 1326 6 rvs complex [cytoplasm] | several | - | - | -
r_1331_6_fwd_complex_formation | KLMA_70003_folding [cell envelope] => r 1331 6 fwd complex [cytoplasm] | several | - | - | -
r_1331_6_rvs_complex_formation | KLMA_70003_folding [cell envelope] => r 1331 6 rvs complex [cytoplasm] | several | - | - | -
r_1334_6_fwd_complex_formation | KLMA_70003_folding [cell envelope] => r 1334 6 fwd complex [cytoplasm] | several | - | - | -
r_1334_6_rvs_complex_formation | KLMA_70003_folding [cell envelope] => r 1334 6 rvs complex [cytoplasm] | several | - | - | -
r_1335_6_fwd_complex_formation | KLMA_70003_folding [cell envelope] => r 1335 6 fwd complex [cytoplasm] | several | - | - | -
r_1335_6_rvs_complex_formation | KLMA_70003_folding [cell envelope] => r 1335 6 rvs complex [cytoplasm] | several | - | - | -
r_1336_6_fwd_complex_formation | KLMA_70003_folding [cell envelope] => r 1336 6 fwd complex [cytoplasm] | several | - | - | -
r_1336_6_rvs_complex_formation | KLMA_70003_folding [cell envelope] => r 1336 6 rvs complex [cytoplasm] | several | - | - | -
r_1337_6_fwd_complex_formation | KLMA_70003_folding [cell envelope] => r 1337 6 fwd complex [cytoplasm] | several | - | - | -
r_1337_6_rvs_complex_formation | KLMA_70003_folding [cell envelope] => r 1337 6 rvs complex [cytoplasm] | several | - | - | -
r_1338_6_fwd_complex_formation | KLMA_70003_folding [cell envelope] => r 1338 6 fwd complex [cytoplasm] | several | - | - | -
r_1338_6_rvs_complex_formation | KLMA_70003_folding [cell envelope] => r 1338 6 rvs complex [cytoplasm] | several | - | - | -
r_1339_6_fwd_complex_formation | KLMA_70003_folding [cell envelope] => r 1339 6 fwd complex [cytoplasm] | several | - | - | -
r_1339_6_rvs_complex_formation | KLMA_70003_folding [cell envelope] => r 1339 6 rvs complex [cytoplasm] | several | - | - | -
r_1343_6_fwd_complex_formation | KLMA_70003_folding [cell envelope] => r 1343 6 fwd complex [cytoplasm] | several | - | - | -
r_1343_6_rvs_complex_formation | KLMA_70003_folding [cell envelope] => r 1343 6 rvs complex [cytoplasm] | several | - | - | -
r_1344_6_fwd_complex_formation | KLMA_70003_folding [cell envelope] => r 1344 6 fwd complex [cytoplasm] | several | - | - | -
r_1344_6_rvs_complex_formation | KLMA_70003_folding [cell envelope] => r 1344 6 rvs complex [cytoplasm] | several | - | - | -
r_1350_6_fwd_complex_formation | KLMA_70003_folding [cell envelope] => r 1350 6 fwd complex [cytoplasm] | several | - | - | -
r_1350_6_rvs_complex_formation | KLMA_70003_folding [cell envelope] => r 1350 6 rvs complex [cytoplasm] | several | - | - | -
r_1355_6_fwd_complex_formation | KLMA_70003_folding [cell envelope] => r 1355 6 fwd complex [cytoplasm] | several | - | - | -
r_1355_6_rvs_complex_formation | KLMA_70003_folding [cell envelope] => r 1355 6 rvs complex [cytoplasm] | several | - | - | -
r_1380_6_fwd_complex_formation | KLMA_70003_folding [cell envelope] => r 1380 6 fwd complex [cytoplasm] | several | - | - | -
r_1380_6_rvs_complex_formation | KLMA_70003_folding [cell envelope] => r 1380 6 rvs complex [cytoplasm] | several | - | - | -
r_1381_6_fwd_complex_formation | KLMA_70003_folding [cell envelope] => r 1381 6 fwd complex [cytoplasm] | several | - | - | -
r_1381_6_rvs_complex_formation | KLMA_70003_folding [cell envelope] => r 1381 6 rvs complex [cytoplasm] | several | - | - | -
r_1382_7_fwd_complex_formation | KLMA_70003_folding [cell envelope] => r 1382 7 fwd complex [cytoplasm] | several | - | - | -
r_1382_7_rvs_complex_formation | KLMA_70003_folding [cell envelope] => r 1382 7 rvs complex [cytoplasm] | several | - | - | -
r_1390_6_fwd_complex_formation | KLMA_70003_folding [cell envelope] => r 1390 6 fwd complex [cytoplasm] | several | - | - | -
r_1390_6_rvs_complex_formation | KLMA_70003_folding [cell envelope] => r 1390 6 rvs complex [cytoplasm] | several | - | - | -
r_1392_6_fwd_complex_formation | KLMA_70003_folding [cell envelope] => r 1392 6 fwd complex [cytoplasm] | several | - | - | -
r_1392_6_rvs_complex_formation | KLMA_70003_folding [cell envelope] => r 1392 6 rvs complex [cytoplasm] | several | - | - | -
r_1395_6_fwd_complex_formation | KLMA_70003_folding [cell envelope] => r 1395 6 fwd complex [cytoplasm] | several | - | - | -
r_1395_6_rvs_complex_formation | KLMA_70003_folding [cell envelope] => r 1395 6 rvs complex [cytoplasm] | several | - | - | -
r_1398_6_fwd_complex_formation | KLMA_70003_folding [cell envelope] => r 1398 6 fwd complex [cytoplasm] | several | - | - | -
r_1398_6_rvs_complex_formation | KLMA_70003_folding [cell envelope] => r 1398 6 rvs complex [cytoplasm] | several | - | - | -
r_1562_6_fwd_complex_formation | KLMA_70003_folding [cell envelope] => r 1562 6 fwd complex [cytoplasm] | several | - | - | -
r_1562_6_rvs_complex_formation | KLMA_70003_folding [cell envelope] => r 1562 6 rvs complex [cytoplasm] | several | - | - | -
r_1568_6_fwd_complex_formation | KLMA_70003_folding [cell envelope] => r 1568 6 fwd complex [cytoplasm] | several | - | - | -
r_1568_6_rvs_complex_formation | KLMA_70003_folding [cell envelope] => r 1568 6 rvs complex [cytoplasm] | several | - | - | -
r_1569_6_fwd_complex_formation | KLMA_70003_folding [cell envelope] => r 1569 6 fwd complex [cytoplasm] | several | - | - | -
r_1569_6_rvs_complex_formation | KLMA_70003_folding [cell envelope] => r 1569 6 rvs complex [cytoplasm] | several | - | - | -
KLMA_70007_Post_translation_PSTA_sec_BIP_NEFS_complex | 13 ATP [cytoplasm] + 13 H2O [cytoplasm] + KLMA 70007 translocate 3 [cytoplasm] => 13 H+ [cytoplasm] + 13 ADP [cytoplasm] + 13 phosphate [cytoplasm] + KLMA_70007 [endoplasmic reticulum] | several | - | - | -
KLMA_70007_Survaliancecplx formation of misfoled protein_Yos9p_Hrd1p_Hrd3p | 8 Ubiquitin for Transfer [cytoplasm] + KLMA_70007_misf_G5 [endoplasmic reticulum] => 8 Ubiquitin [cytoplasm] + KLMA 70007 misf G6 [cytoplasm] | several | - | - | -
KLMA 70007 mature LDSV Arf1p Sec3p Sec5p Sec6p Sec8p Sec10p Sec15p Exo70p Exo84p Sec4p Chc1p Clc1p | H2O [cytoplasm] + GTP [cytoplasm] + KLMA 70007 mature[Golgi] [Golgi] => H+ [cytoplasm] + phosphate [cytoplasm] + GDP [cytoplasm] + KLMA_70007_folding [cell envelope] | several | - | - | -
r_1320_2_complex_formation | KLMA_70007_folding [cell envelope] => r 1320 2 complex [cytoplasm] | several | - | - | -
r_1329_2_complex_formation | KLMA_70007_folding [cell envelope] => r 1329 2 complex [cytoplasm] | several | - | - | -
r_1351_2_complex_formation | KLMA_70007_folding [cell envelope] => r 1351 2 complex [cytoplasm] | several | - | - | -
r_1386_2_complex_formation | KLMA_70007_folding [cell envelope] => r 1386 2 complex [cytoplasm] | several | - | - | -
r_1387_2_complex_formation | KLMA_70007_folding [cell envelope] => r 1387 2 complex [cytoplasm] | several | - | - | -
KLMA_70045 Signal peptidase | H2O [cytoplasm] + KLMA 70045 translocate 3 [cytoplasm] => KLMA_70045 [endoplasmic reticulum] + KLMA_70045_sp [endoplasmic reticulum] | several | - | - | -
KLMA_70045_OG_EROG_Pmt2p_Pmt5p_Pmt1p_Pmt6p_Pmt4p_Pmt3p_complex ER O-glycosylation | dolichyl D-mannosyl phosphate [endoplasmic reticulum] + KLMA_70045 [endoplasmic reticulum] => dolichyl phosphate[endoplasmic reticulum] + KLMA_70045_OG_M1 [endoplasmic reticulum] | several | - | - | -
KLMA_70045_OG_M1_ERNG_NG_OSTC_complex ER N-glycosylation | 8 Glucose(3)Mannose(9)GlucoseNAc(2)-PP-dolichol [endoplasmic reticulum] + KLMA_70045_OG_M1 [endoplasmic reticulum] => 8 dolichyl phosphate[endoplasmic reticulum] + KLMA_70045_OG_M1_G3M9 [endoplasmic reticulum] | several | - | - | -
KLMA_70045_export sp to cytosol | KLMA_70045_sp [endoplasmic reticulum] => KLMA 70045 sp [cytoplasm] | several | - | - | -
KLMA 70045 OG M1 M9 ERADM sec Sbh1p Sss1p Ssh1p Cdc48p Ubx2p Ufd1p Npl4p complex | 8 Ubiquitin for Transfer [cytoplasm] + KLMA_70045_OG_M1_M9_misf_G5 [endoplasmic reticulum] => 8 Ubiquitin [cytoplasm] + KLMA 70045 OG M1 M9 misf G6 [cytoplasm] | several | - | - | -
KLMA 70045 OG M1 M9 ERAD sec Dsk2p Rad23p Png1p Uba1p complex | KLMA 70045 OG M1 M9 misf G6 [cytoplasm] => 16 N-acetyl-alpha-D-glucosamine 1-phosphate [cytoplasm] + 57 D-mannose [endoplasmic reticulum] + KLMA 70045 misfolding [cytoplasm] | several | - | - | -
KLMA 70045 OG M1 M8 GNG G4 GOG G2 mature GLER COPI formation Arf1p Gea1p Gea2p Rer1p Erd2p Cop1p Sec26p Sec27p Sec21p Ret2p Sec28p Ret3p | 2 H2O [cytoplasm] + 2 GTP [cytoplasm] + KLMA 70045 OG M1 M8 GNG G4 GOG G2 mature[Golgi] [Golgi] => 2 H+ [cytoplasm] + 2 phosphate [cytoplasm] + 2 GDP [cytoplasm] + KLMA 70045 OG M1 M8 GNG G4 GOG G2 mature COPI G1 [cytoplasm] | several | - | - | -
KLMA 70045 OG M1 M8 GNG G4 GOG G2 mature GLER COPI uncoating and fission Rer1p Ret2p Cop1p Sec27p Sec21p Bet1p | KLMA 70045 OG M1 M8 GNG G4 GOG G2 mature COPI G1 [cytoplasm] => KLMA_70045_mature [endoplasmic reticulum] | several | - | - | -
KLMA_70050 Signal peptidase | H2O [cytoplasm] + KLMA 70050 translocate 3 [cytoplasm] => KLMA_70050 [endoplasmic reticulum] + KLMA_70050_sp [endoplasmic reticulum] | several | - | - | -
KLMA_70050_ERNG_NG_OSTC_complex ER N-glycosylation | Glucose(3)Mannose(9)GlucoseNAc(2)-PP-dolichol [endoplasmic reticulum] + KLMA_70050 [endoplasmic reticulum] => dolichyl phosphate[endoplasmic reticulum] + KLMA_70050_G3M9 [endoplasmic reticulum] | several | - | - | -
KLMA_70050_export sp to cytosol | KLMA_70050_sp [endoplasmic reticulum] => KLMA 70050 sp [cytoplasm] | several | - | - | -
KLMA_70050_M9_Survaliancecplx formation of misfoled protein_Yos9p_Hrd1p_Hrd3p | 8 Ubiquitin for Transfer [cytoplasm] + KLMA_70050_M9_misf_G5 [endoplasmic reticulum] => 8 Ubiquitin [cytoplasm] + KLMA 70050 M9 misf G6 [cytoplasm] | several | - | - | -
KLMA 70050 M9 ERAD sec Dsk2p Rad23p Png1p Uba1p complex | KLMA 70050 M9 misf G6 [cytoplasm] => 2 N-acetyl-alpha-D-glucosamine 1-phosphate [cytoplasm] + 7 D-mannose [endoplasmic reticulum] + KLMA 70050 misfolding [cytoplasm] | several | - | - | -
KLMA 70050 M8 GNG G4 mature LDSV Arf1p Sec3p Sec5p Sec6p Sec8p Sec10p Sec15p Exo70p Exo84p Sec4p Chc1p Clc1p | H2O [cytoplasm] + GTP [cytoplasm] + KLMA 70050 M8 GNG G4 mature[Golgi] [Golgi] => H+ [cytoplasm] + phosphate [cytoplasm] + GDP [cytoplasm] + KLMA_70050_folding [cell envelope] | several | - | - | -
r_1321_13_fwd_complex_formation | KLMA_70050_folding [cell envelope] => r 1321 13 fwd complex [cytoplasm] | several | - | - | -
r_1321_13_rvs_complex_formation | KLMA_70050_folding [cell envelope] => r 1321 13 rvs complex [cytoplasm] | several | - | - | -
r_1323_13_fwd_complex_formation | KLMA_70050_folding [cell envelope] => r 1323 13 fwd complex [cytoplasm] | several | - | - | -
r_1323_13_rvs_complex_formation | KLMA_70050_folding [cell envelope] => r 1323 13 rvs complex [cytoplasm] | several | - | - | -
r_1324_13_fwd_complex_formation | KLMA_70050_folding [cell envelope] => r 1324 13 fwd complex [cytoplasm] | several | - | - | -
r_1324_13_rvs_complex_formation | KLMA_70050_folding [cell envelope] => r 1324 13 rvs complex [cytoplasm] | several | - | - | -
r_1331_13_fwd_complex_formation | KLMA_70050_folding [cell envelope] => r 1331 13 fwd complex [cytoplasm] | several | - | - | -
r_1331_13_rvs_complex_formation | KLMA_70050_folding [cell envelope] => r 1331 13 rvs complex [cytoplasm] | several | - | - | -
r_1334_13_fwd_complex_formation | KLMA_70050_folding [cell envelope] => r 1334 13 fwd complex [cytoplasm] | several | - | - | -
r_1334_13_rvs_complex_formation | KLMA_70050_folding [cell envelope] => r 1334 13 rvs complex [cytoplasm] | several | - | - | -
r_1335_13_fwd_complex_formation | KLMA_70050_folding [cell envelope] => r 1335 13 fwd complex [cytoplasm] | several | - | - | -
r_1335_13_rvs_complex_formation | KLMA_70050_folding [cell envelope] => r 1335 13 rvs complex [cytoplasm] | several | - | - | -
r_1336_13_fwd_complex_formation | KLMA_70050_folding [cell envelope] => r 1336 13 fwd complex [cytoplasm] | several | - | - | -
r_1336_13_rvs_complex_formation | KLMA_70050_folding [cell envelope] => r 1336 13 rvs complex [cytoplasm] | several | - | - | -
r_1337_13_fwd_complex_formation | KLMA_70050_folding [cell envelope] => r 1337 13 fwd complex [cytoplasm] | several | - | - | -
r_1337_13_rvs_complex_formation | KLMA_70050_folding [cell envelope] => r 1337 13 rvs complex [cytoplasm] | several | - | - | -
r_1338_13_fwd_complex_formation | KLMA_70050_folding [cell envelope] => r 1338 13 fwd complex [cytoplasm] | several | - | - | -
r_1338_13_rvs_complex_formation | KLMA_70050_folding [cell envelope] => r 1338 13 rvs complex [cytoplasm] | several | - | - | -
r_1339_13_fwd_complex_formation | KLMA_70050_folding [cell envelope] => r 1339 13 fwd complex [cytoplasm] | several | - | - | -
r_1339_13_rvs_complex_formation | KLMA_70050_folding [cell envelope] => r 1339 13 rvs complex [cytoplasm] | several | - | - | -
r_1343_13_fwd_complex_formation | KLMA_70050_folding [cell envelope] => r 1343 13 fwd complex [cytoplasm] | several | - | - | -
r_1343_13_rvs_complex_formation | KLMA_70050_folding [cell envelope] => r 1343 13 rvs complex [cytoplasm] | several | - | - | -
r_1344_13_fwd_complex_formation | KLMA_70050_folding [cell envelope] => r 1344 13 fwd complex [cytoplasm] | several | - | - | -
r_1344_13_rvs_complex_formation | KLMA_70050_folding [cell envelope] => r 1344 13 rvs complex [cytoplasm] | several | - | - | -
r_1350_13_fwd_complex_formation | KLMA_70050_folding [cell envelope] => r 1350 13 fwd complex [cytoplasm] | several | - | - | -
r_1350_13_rvs_complex_formation | KLMA_70050_folding [cell envelope] => r 1350 13 rvs complex [cytoplasm] | several | - | - | -
r_1355_13_fwd_complex_formation | KLMA_70050_folding [cell envelope] => r 1355 13 fwd complex [cytoplasm] | several | - | - | -
r_1355_13_rvs_complex_formation | KLMA_70050_folding [cell envelope] => r 1355 13 rvs complex [cytoplasm] | several | - | - | -
r_1382_14_fwd_complex_formation | KLMA_70050_folding [cell envelope] => r 1382 14 fwd complex [cytoplasm] | several | - | - | -
r_1382_14_rvs_complex_formation | KLMA_70050_folding [cell envelope] => r 1382 14 rvs complex [cytoplasm] | several | - | - | -
r_1390_13_fwd_complex_formation | KLMA_70050_folding [cell envelope] => r 1390 13 fwd complex [cytoplasm] | several | - | - | -
r_1390_13_rvs_complex_formation | KLMA_70050_folding [cell envelope] => r 1390 13 rvs complex [cytoplasm] | several | - | - | -
r_1398_13_fwd_complex_formation | KLMA_70050_folding [cell envelope] => r 1398 13 fwd complex [cytoplasm] | several | - | - | -
r_1398_13_rvs_complex_formation | KLMA_70050_folding [cell envelope] => r 1398 13 rvs complex [cytoplasm] | several | - | - | -
r_1562_13_fwd_complex_formation | KLMA_70050_folding [cell envelope] => r 1562 13 fwd complex [cytoplasm] | several | - | - | -
r_1562_13_rvs_complex_formation | KLMA_70050_folding [cell envelope] => r 1562 13 rvs complex [cytoplasm] | several | - | - | -
r_1568_13_fwd_complex_formation | KLMA_70050_folding [cell envelope] => r 1568 13 fwd complex [cytoplasm] | several | - | - | -
r_1568_13_rvs_complex_formation | KLMA_70050_folding [cell envelope] => r 1568 13 rvs complex [cytoplasm] | several | - | - | -
r_1569_13_fwd_complex_formation | KLMA_70050_folding [cell envelope] => r 1569 13 fwd complex [cytoplasm] | several | - | - | -
r_1569_13_rvs_complex_formation | KLMA_70050_folding [cell envelope] => r 1569 13 rvs complex [cytoplasm] | several | - | - | -
r_1585_13_fwd_complex_formation | KLMA_70050_folding [cell envelope] => r 1585 13 fwd complex [cytoplasm] | several | - | - | -
r_1585_13_rvs_complex_formation | KLMA_70050_folding [cell envelope] => r 1585 13 rvs complex [cytoplasm] | several | - | - | -
r_1586_13_fwd_complex_formation | KLMA_70050_folding [cell envelope] => r 1586 13 fwd complex [cytoplasm] | several | - | - | -
r_1586_13_rvs_complex_formation | KLMA_70050_folding [cell envelope] => r 1586 13 rvs complex [cytoplasm] | several | - | - | -
r_1588_13_fwd_complex_formation | KLMA_70050_folding [cell envelope] => r 1588 13 fwd complex [cytoplasm] | several | - | - | -
r_1588_13_rvs_complex_formation | KLMA_70050_folding [cell envelope] => r 1588 13 rvs complex [cytoplasm] | several | - | - | -
r_1589_13_fwd_complex_formation | KLMA_70050_folding [cell envelope] => r 1589 13 fwd complex [cytoplasm] | several | - | - | -
r_1589_13_rvs_complex_formation | KLMA_70050_folding [cell envelope] => r 1589 13 rvs complex [cytoplasm] | several | - | - | -
r_1590_13_fwd_complex_formation | KLMA_70050_folding [cell envelope] => r 1590 13 fwd complex [cytoplasm] | several | - | - | -
r_1590_13_rvs_complex_formation | KLMA_70050_folding [cell envelope] => r 1590 13 rvs complex [cytoplasm] | several | - | - | -
Importing KLMA_70077 into m | KLMA 70077 peptide [cytoplasm] => KLMA 70077 peptide [mitochondrion] | several | - | - | -
export KLMA_70077 subunit from m | KLMA 70077 subunit [mitochondrion] => KLMA 70077 subunit [cytoplasm] | several | - | - | -
KLMA_70083_Post_translation_PSTA_sec_BIP_NEFS_complex | 16 ATP [cytoplasm] + 16 H2O [cytoplasm] + KLMA 70083 translocate 3 [cytoplasm] => 16 H+ [cytoplasm] + 16 ADP [cytoplasm] + 16 phosphate [cytoplasm] + KLMA_70083 [endoplasmic reticulum] | several | - | - | -
KLMA_70083_Survaliancecplx formation of misfoled protein_Yos9p_Hrd1p_Hrd3p | 8 Ubiquitin for Transfer [cytoplasm] + KLMA_70083_misf_G5 [endoplasmic reticulum] => 8 Ubiquitin [cytoplasm] + KLMA 70083 misf G6 [cytoplasm] | several | - | - | -
KLMA 70083 mature LDSV Arf1p Sec3p Sec5p Sec6p Sec8p Sec10p Sec15p Exo70p Exo84p Sec4p Chc1p Clc1p | H2O [cytoplasm] + GTP [cytoplasm] + KLMA 70083 mature[Golgi] [Golgi] => H+ [cytoplasm] + phosphate [cytoplasm] + GDP [cytoplasm] + KLMA_70083_folding [cell envelope] | several | - | - | -
r_1394_4_fwd_complex_formation | KLMA_70083_folding [cell envelope] => r 1394 4 fwd complex [cytoplasm] | several | - | - | -
r_1394_4_rvs_complex_formation | KLMA_70083_folding [cell envelope] => r 1394 4 rvs complex [cytoplasm] | several | - | - | -
r_1396_1_complex_formation | KLMA_70083_folding [cell envelope] => r 1396 1 complex [cytoplasm] | several | - | - | -
r_1404_1_complex_formation | KLMA_70083_folding [cell envelope] => r 1404 1 complex [cytoplasm] | several | - | - | -
KLMA_70086 Signal peptidase | H2O [cytoplasm] + KLMA 70086 translocate 3 [cytoplasm] => KLMA_70086 [endoplasmic reticulum] + KLMA_70086_sp [endoplasmic reticulum] | several | - | - | -
KLMA_70086_ERNG_NG_OSTC_complex ER N-glycosylation | 5 Glucose(3)Mannose(9)GlucoseNAc(2)-PP-dolichol [endoplasmic reticulum] + KLMA_70086 [endoplasmic reticulum] => 5 dolichyl phosphate[endoplasmic reticulum] + KLMA_70086_G3M9 [endoplasmic reticulum] | several | - | - | -
KLMA_70086_export sp to cytosol | KLMA_70086_sp [endoplasmic reticulum] => KLMA 70086 sp [cytoplasm] | several | - | - | -
KLMA_70086_M9_Survaliancecplx formation of misfoled protein_Yos9p_Hrd1p_Hrd3p | 8 Ubiquitin for Transfer [cytoplasm] + KLMA_70086_M9_misf_G5 [endoplasmic reticulum] => 8 Ubiquitin [cytoplasm] + KLMA 70086 M9 misf G6 [cytoplasm] | several | - | - | -
KLMA 70086 M9 ERAD sec Dsk2p Rad23p Png1p Uba1p complex | KLMA 70086 M9 misf G6 [cytoplasm] => 10 N-acetyl-alpha-D-glucosamine 1-phosphate [cytoplasm] + 35 D-mannose [endoplasmic reticulum] + KLMA 70086 misfolding [cytoplasm] | several | - | - | -
KLMA 70086 M8 GNG G4 mature transportFromGolgiToOthercompartment | KLMA 70086 M8 GNG G4 mature[Golgi] [Golgi] => KLMA 70086 folding [cytoplasm] | several | - | - | -
KLMA_70104 Signal peptidase | H2O [cytoplasm] + KLMA 70104 translocate 3 [cytoplasm] => KLMA_70104 [endoplasmic reticulum] + KLMA_70104_sp [endoplasmic reticulum] | several | - | - | -
KLMA_70104_ERNG_NG_OSTC_complex ER N-glycosylation | 6 Glucose(3)Mannose(9)GlucoseNAc(2)-PP-dolichol [endoplasmic reticulum] + KLMA_70104 [endoplasmic reticulum] => 6 dolichyl phosphate[endoplasmic reticulum] + KLMA_70104_G3M9 [endoplasmic reticulum] | several | - | - | -
KLMA_70104_export sp to cytosol | KLMA_70104_sp [endoplasmic reticulum] => KLMA 70104 sp [cytoplasm] | several | - | - | -
KLMA_70104_M9_Survaliancecplx formation of misfoled protein_Yos9p_Hrd1p_Hrd3p | 8 Ubiquitin for Transfer [cytoplasm] + KLMA_70104_M9_misf_G5 [endoplasmic reticulum] => 8 Ubiquitin [cytoplasm] + KLMA 70104 M9 misf G6 [cytoplasm] | several | - | - | -
KLMA 70104 M9 ERAD sec Dsk2p Rad23p Png1p Uba1p complex | KLMA 70104 M9 misf G6 [cytoplasm] => 12 N-acetyl-alpha-D-glucosamine 1-phosphate [cytoplasm] + 42 D-mannose [endoplasmic reticulum] + KLMA 70104 misfolding [cytoplasm] | several | - | - | -
KLMA 70104 M8 GNG G4 mature LDSV Arf1p Sec3p Sec5p Sec6p Sec8p Sec10p Sec15p Exo70p Exo84p Sec4p Chc1p Clc1p | H2O [cytoplasm] + GTP [cytoplasm] + KLMA 70104 M8 GNG G4 mature[Golgi] [Golgi] => H+ [cytoplasm] + phosphate [cytoplasm] + GDP [cytoplasm] + KLMA_70104_folding [cell envelope] | several | - | - | -
r_1176_1_fwd_complex_formation | KLMA_70104_folding [cell envelope] => r 1176 1 fwd complex [cytoplasm] | several | - | - | -
r_1176_1_rvs_complex_formation | KLMA_70104_folding [cell envelope] => r 1176 1 rvs complex [cytoplasm] | several | - | - | -
KLMA_70145_Post_translation_PSTA_sec_BIP_NEFS_complex | 17 ATP [cytoplasm] + 17 H2O [cytoplasm] + KLMA 70145 translocate 3 [cytoplasm] => 17 H+ [cytoplasm] + 17 ADP [cytoplasm] + 17 phosphate [cytoplasm] + KLMA_70145 [endoplasmic reticulum] | several | - | - | -
KLMA_70145_Survaliancecplx formation of misfoled protein_Yos9p_Hrd1p_Hrd3p | 8 Ubiquitin for Transfer [cytoplasm] + KLMA_70145_misf_G5 [endoplasmic reticulum] => 8 Ubiquitin [cytoplasm] + KLMA 70145 misf G6 [cytoplasm] | several | - | - | -
KLMA 70145 mature LDSV Arf1p Sec3p Sec5p Sec6p Sec8p Sec10p Sec15p Exo70p Exo84p Sec4p Chc1p Clc1p | H2O [cytoplasm] + GTP [cytoplasm] + KLMA 70145 mature[Golgi] [Golgi] => H+ [cytoplasm] + phosphate [cytoplasm] + GDP [cytoplasm] + KLMA_70145_folding [cell envelope] | several | - | - | -
r_1321_24_fwd_complex_formation | KLMA_70145_folding [cell envelope] => r 1321 24 fwd complex [cytoplasm] | several | - | - | -
r_1321_24_rvs_complex_formation | KLMA_70145_folding [cell envelope] => r 1321 24 rvs complex [cytoplasm] | several | - | - | -
r_1323_24_fwd_complex_formation | KLMA_70145_folding [cell envelope] => r 1323 24 fwd complex [cytoplasm] | several | - | - | -
r_1323_24_rvs_complex_formation | KLMA_70145_folding [cell envelope] => r 1323 24 rvs complex [cytoplasm] | several | - | - | -
r_1324_24_fwd_complex_formation | KLMA_70145_folding [cell envelope] => r 1324 24 fwd complex [cytoplasm] | several | - | - | -
r_1324_24_rvs_complex_formation | KLMA_70145_folding [cell envelope] => r 1324 24 rvs complex [cytoplasm] | several | - | - | -
r_1331_24_fwd_complex_formation | KLMA_70145_folding [cell envelope] => r 1331 24 fwd complex [cytoplasm] | several | - | - | -
r_1331_24_rvs_complex_formation | KLMA_70145_folding [cell envelope] => r 1331 24 rvs complex [cytoplasm] | several | - | - | -
r_1334_24_fwd_complex_formation | KLMA_70145_folding [cell envelope] => r 1334 24 fwd complex [cytoplasm] | several | - | - | -
r_1334_24_rvs_complex_formation | KLMA_70145_folding [cell envelope] => r 1334 24 rvs complex [cytoplasm] | several | - | - | -
r_1335_24_fwd_complex_formation | KLMA_70145_folding [cell envelope] => r 1335 24 fwd complex [cytoplasm] | several | - | - | -
r_1335_24_rvs_complex_formation | KLMA_70145_folding [cell envelope] => r 1335 24 rvs complex [cytoplasm] | several | - | - | -
r_1336_24_fwd_complex_formation | KLMA_70145_folding [cell envelope] => r 1336 24 fwd complex [cytoplasm] | several | - | - | -
r_1336_24_rvs_complex_formation | KLMA_70145_folding [cell envelope] => r 1336 24 rvs complex [cytoplasm] | several | - | - | -
r_1337_24_fwd_complex_formation | KLMA_70145_folding [cell envelope] => r 1337 24 fwd complex [cytoplasm] | several | - | - | -
r_1337_24_rvs_complex_formation | KLMA_70145_folding [cell envelope] => r 1337 24 rvs complex [cytoplasm] | several | - | - | -
r_1338_24_fwd_complex_formation | KLMA_70145_folding [cell envelope] => r 1338 24 fwd complex [cytoplasm] | several | - | - | -
r_1338_24_rvs_complex_formation | KLMA_70145_folding [cell envelope] => r 1338 24 rvs complex [cytoplasm] | several | - | - | -
r_1339_24_fwd_complex_formation | KLMA_70145_folding [cell envelope] => r 1339 24 fwd complex [cytoplasm] | several | - | - | -
r_1339_24_rvs_complex_formation | KLMA_70145_folding [cell envelope] => r 1339 24 rvs complex [cytoplasm] | several | - | - | -
r_1343_24_fwd_complex_formation | KLMA_70145_folding [cell envelope] => r 1343 24 fwd complex [cytoplasm] | several | - | - | -
r_1343_24_rvs_complex_formation | KLMA_70145_folding [cell envelope] => r 1343 24 rvs complex [cytoplasm] | several | - | - | -
r_1344_24_fwd_complex_formation | KLMA_70145_folding [cell envelope] => r 1344 24 fwd complex [cytoplasm] | several | - | - | -
r_1344_24_rvs_complex_formation | KLMA_70145_folding [cell envelope] => r 1344 24 rvs complex [cytoplasm] | several | - | - | -
r_1350_24_fwd_complex_formation | KLMA_70145_folding [cell envelope] => r 1350 24 fwd complex [cytoplasm] | several | - | - | -
r_1350_24_rvs_complex_formation | KLMA_70145_folding [cell envelope] => r 1350 24 rvs complex [cytoplasm] | several | - | - | -
r_1355_24_fwd_complex_formation | KLMA_70145_folding [cell envelope] => r 1355 24 fwd complex [cytoplasm] | several | - | - | -
r_1355_24_rvs_complex_formation | KLMA_70145_folding [cell envelope] => r 1355 24 rvs complex [cytoplasm] | several | - | - | -
r_1380_22_fwd_complex_formation | KLMA_70145_folding [cell envelope] => r 1380 22 fwd complex [cytoplasm] | several | - | - | -
r_1380_22_rvs_complex_formation | KLMA_70145_folding [cell envelope] => r 1380 22 rvs complex [cytoplasm] | several | - | - | -
r_1381_22_fwd_complex_formation | KLMA_70145_folding [cell envelope] => r 1381 22 fwd complex [cytoplasm] | several | - | - | -
r_1381_22_rvs_complex_formation | KLMA_70145_folding [cell envelope] => r 1381 22 rvs complex [cytoplasm] | several | - | - | -
r_1382_25_fwd_complex_formation | KLMA_70145_folding [cell envelope] => r 1382 25 fwd complex [cytoplasm] | several | - | - | -
r_1382_25_rvs_complex_formation | KLMA_70145_folding [cell envelope] => r 1382 25 rvs complex [cytoplasm] | several | - | - | -
r_1383_9_fwd_complex_formation | KLMA_70145_folding [cell envelope] => r 1383 9 fwd complex [cytoplasm] | several | - | - | -
r_1383_9_rvs_complex_formation | KLMA_70145_folding [cell envelope] => r 1383 9 rvs complex [cytoplasm] | several | - | - | -
r_1390_24_fwd_complex_formation | KLMA_70145_folding [cell envelope] => r 1390 24 fwd complex [cytoplasm] | several | - | - | -
r_1390_24_rvs_complex_formation | KLMA_70145_folding [cell envelope] => r 1390 24 rvs complex [cytoplasm] | several | - | - | -
r_1398_24_fwd_complex_formation | KLMA_70145_folding [cell envelope] => r 1398 24 fwd complex [cytoplasm] | several | - | - | -
r_1398_24_rvs_complex_formation | KLMA_70145_folding [cell envelope] => r 1398 24 rvs complex [cytoplasm] | several | - | - | -
r_1426_16_fwd_complex_formation | KLMA_70145_folding [cell envelope] => r 1426 16 fwd complex [cytoplasm] | several | - | - | -
r_1426_16_rvs_complex_formation | KLMA_70145_folding [cell envelope] => r 1426 16 rvs complex [cytoplasm] | several | - | - | -
r_1434_16_fwd_complex_formation | KLMA_70145_folding [cell envelope] => r 1434 16 fwd complex [cytoplasm] | several | - | - | -
r_1434_16_rvs_complex_formation | KLMA_70145_folding [cell envelope] => r 1434 16 rvs complex [cytoplasm] | several | - | - | -
r_1562_26_fwd_complex_formation | KLMA_70145_folding [cell envelope] => r 1562 26 fwd complex [cytoplasm] | several | - | - | -
r_1562_26_rvs_complex_formation | KLMA_70145_folding [cell envelope] => r 1562 26 rvs complex [cytoplasm] | several | - | - | -
r_1568_26_fwd_complex_formation | KLMA_70145_folding [cell envelope] => r 1568 26 fwd complex [cytoplasm] | several | - | - | -
r_1568_26_rvs_complex_formation | KLMA_70145_folding [cell envelope] => r 1568 26 rvs complex [cytoplasm] | several | - | - | -
r_1569_26_fwd_complex_formation | KLMA_70145_folding [cell envelope] => r 1569 26 fwd complex [cytoplasm] | several | - | - | -
r_1569_26_rvs_complex_formation | KLMA_70145_folding [cell envelope] => r 1569 26 rvs complex [cytoplasm] | several | - | - | -
KLMA_70152 Signal peptidase | H2O [cytoplasm] + KLMA 70152 translocate 3 [cytoplasm] => KLMA_70152 [endoplasmic reticulum] + KLMA_70152_sp [endoplasmic reticulum] | several | - | - | -
KLMA_70152_OG_EROG_Pmt2p_Pmt5p_Pmt1p_Pmt6p_Pmt4p_Pmt3p_complex ER O-glycosylation | dolichyl D-mannosyl phosphate [endoplasmic reticulum] + KLMA_70152 [endoplasmic reticulum] => dolichyl phosphate[endoplasmic reticulum] + KLMA_70152_OG_M1 [endoplasmic reticulum] | several | - | - | -
KLMA_70152_OG_M1_ERNG_NG_OSTC_complex ER N-glycosylation | Glucose(3)Mannose(9)GlucoseNAc(2)-PP-dolichol [endoplasmic reticulum] + KLMA_70152_OG_M1 [endoplasmic reticulum] => dolichyl phosphate[endoplasmic reticulum] + KLMA_70152_OG_M1_G3M9 [endoplasmic reticulum] | several | - | - | -
KLMA_70152_export sp to cytosol | KLMA_70152_sp [endoplasmic reticulum] => KLMA 70152 sp [cytoplasm] | several | - | - | -
KLMA_70152_OG_M1_M9_Survaliancecplx formation of misfoled protein_Yos9p_Hrd1p_Hrd3p | 8 Ubiquitin for Transfer [cytoplasm] + KLMA_70152_OG_M1_M9_misf_G5 [endoplasmic reticulum] => 8 Ubiquitin [cytoplasm] + KLMA 70152 OG M1 M9 misf G6 [cytoplasm] | several | - | - | -
KLMA 70152 OG M1 M9 ERAD sec Dsk2p Rad23p Png1p Uba1p complex | KLMA 70152 OG M1 M9 misf G6 [cytoplasm] => 2 N-acetyl-alpha-D-glucosamine 1-phosphate [cytoplasm] + 8 D-mannose [endoplasmic reticulum] + KLMA 70152 misfolding [cytoplasm] | several | - | - | -
KLMA_70152_OG_M1_M8_GNG_G4_GOG_G2_mature_Direct vacuol transit pathway_Apl6p_Aps3p_Apm3p_Apl5p_Vam3p_Clc1p_Chc1p_Arf1p_Swa2p_Vps1p | 4 H2O [cytoplasm] + 4 GTP [cytoplasm] + KLMA 70152 OG M1 M8 GNG G4 GOG G2 mature[Golgi] [Golgi] => 4 H+ [cytoplasm] + 4 phosphate [cytoplasm] + 4 GDP [cytoplasm] + KLMA_70152_folding [vacuolar membrane] | several | - | - | -
r_1318_6_complex_formation | KLMA_70152_folding [vacuolar membrane] => r 1318 6 complex [cytoplasm] | several | - | - | -
r_1319_6_fwd_complex_formation | KLMA_70152_folding [vacuolar membrane] => r 1319 6 fwd complex [cytoplasm] | several | - | - | -
r_1319_6_rvs_complex_formation | KLMA_70152_folding [vacuolar membrane] => r 1319 6 rvs complex [cytoplasm] | several | - | - | -
r_1327_6_complex_formation | KLMA_70152_folding [vacuolar membrane] => r 1327 6 complex [cytoplasm] | several | - | - | -
r_1330_6_complex_formation | KLMA_70152_folding [vacuolar membrane] => r 1330 6 complex [cytoplasm] | several | - | - | -
r_1342_6_complex_formation | KLMA_70152_folding [vacuolar membrane] => r 1342 6 complex [cytoplasm] | several | - | - | -
r_1354_6_complex_formation | KLMA_70152_folding [vacuolar membrane] => r 1354 6 complex [cytoplasm] | several | - | - | -
r_1356_4_complex_formation | KLMA_70152_folding [vacuolar membrane] => r 1356 4 complex [cytoplasm] | several | - | - | -
r_1357_7_complex_formation | KLMA_70152_folding [vacuolar membrane] => r 1357 7 complex [cytoplasm] | several | - | - | -
r_1358_2_complex_formation | KLMA_70152_folding [vacuolar membrane] => r 1358 2 complex [cytoplasm] | several | - | - | -
r_1361_6_complex_formation | KLMA_70152_folding [vacuolar membrane] => r 1361 6 complex [cytoplasm] | several | - | - | -
r_1362_4_complex_formation | KLMA_70152_folding [vacuolar membrane] => r 1362 4 complex [cytoplasm] | several | - | - | -
r_1363_7_complex_formation | KLMA_70152_folding [vacuolar membrane] => r 1363 7 complex [cytoplasm] | several | - | - | -
r_1364_6_complex_formation | KLMA_70152_folding [vacuolar membrane] => r 1364 6 complex [cytoplasm] | several | - | - | -
r_1365_6_complex_formation | KLMA_70152_folding [vacuolar membrane] => r 1365 6 complex [cytoplasm] | several | - | - | -
r_1367_7_complex_formation | KLMA_70152_folding [vacuolar membrane] => r 1367 7 complex [cytoplasm] | several | - | - | -
r_1368_4_complex_formation | KLMA_70152_folding [vacuolar membrane] => r 1368 4 complex [cytoplasm] | several | - | - | -
r_1369_6_complex_formation | KLMA_70152_folding [vacuolar membrane] => r 1369 6 complex [cytoplasm] | several | - | - | -
r_1371_6_complex_formation | KLMA_70152_folding [vacuolar membrane] => r 1371 6 complex [cytoplasm] | several | - | - | -
r_1373_6_complex_formation | KLMA_70152_folding [vacuolar membrane] => r 1373 6 complex [cytoplasm] | several | - | - | -
r_1374_6_complex_formation | KLMA_70152_folding [vacuolar membrane] => r 1374 6 complex [cytoplasm] | several | - | - | -
r_1375_6_complex_formation | KLMA_70152_folding [vacuolar membrane] => r 1375 6 complex [cytoplasm] | several | - | - | -
r_1376_6_complex_formation | KLMA_70152_folding [vacuolar membrane] => r 1376 6 complex [cytoplasm] | several | - | - | -
r_1377_7_complex_formation | KLMA_70152_folding [vacuolar membrane] => r 1377 7 complex [cytoplasm] | several | - | - | -
r_1378_7_complex_formation | KLMA_70152_folding [vacuolar membrane] => r 1378 7 complex [cytoplasm] | several | - | - | -
r_1379_6_complex_formation | KLMA_70152_folding [vacuolar membrane] => r 1379 6 complex [cytoplasm] | several | - | - | -
r_1401_6_complex_formation | KLMA_70152_folding [vacuolar membrane] => r 1401 6 complex [cytoplasm] | several | - | - | -
r_1402_6_complex_formation | KLMA_70152_folding [vacuolar membrane] => r 1402 6 complex [cytoplasm] | several | - | - | -
r_1403_6_complex_formation | KLMA_70152_folding [vacuolar membrane] => r 1403 6 complex [cytoplasm] | several | - | - | -
r_1559_6_complex_formation | KLMA_70152_folding [vacuolar membrane] => r 1559 6 complex [cytoplasm] | several | - | - | -
r_1560_6_complex_formation | KLMA_70152_folding [vacuolar membrane] => r 1560 6 complex [cytoplasm] | several | - | - | -
Importing KLMA_70175 into m | KLMA 70175 peptide [cytoplasm] => KLMA 70175 peptide [mitochondrion] | several | - | - | -
export KLMA_70175 subunit from m | KLMA 70175 subunit [mitochondrion] => KLMA 70175 subunit [cytoplasm] | several | - | - | -
Importing KLMA_70184 into m | KLMA 70184 peptide [cytoplasm] => KLMA 70184 peptide [mitochondrion] | several | - | - | -
export KLMA_70184 subunit from m | KLMA 70184 subunit [mitochondrion] => KLMA 70184 subunit [cytoplasm] | several | - | - | -
KLMA_70185 Signal peptidase | H2O [cytoplasm] + KLMA 70185 translocate 3 [cytoplasm] => KLMA_70185 [endoplasmic reticulum] + KLMA_70185_sp [endoplasmic reticulum] | several | - | - | -
KLMA_70185_ERNG_NG_OSTC_complex ER N-glycosylation | Glucose(3)Mannose(9)GlucoseNAc(2)-PP-dolichol [endoplasmic reticulum] + KLMA_70185 [endoplasmic reticulum] => dolichyl phosphate[endoplasmic reticulum] + KLMA_70185_G3M9 [endoplasmic reticulum] | several | - | - | -
KLMA_70185_export sp to cytosol | KLMA_70185_sp [endoplasmic reticulum] => KLMA 70185 sp [cytoplasm] | several | - | - | -
KLMA 70185 M9 ERADM sec Sbh1p Sss1p Ssh1p Cdc48p Ubx2p Ufd1p Npl4p complex | 8 Ubiquitin for Transfer [cytoplasm] + KLMA_70185_M9_misf_G5 [endoplasmic reticulum] => 8 Ubiquitin [cytoplasm] + KLMA 70185 M9 misf G6 [cytoplasm] | several | - | - | -
KLMA 70185 M9 ERAD sec Dsk2p Rad23p Png1p Uba1p complex | KLMA 70185 M9 misf G6 [cytoplasm] => 2 N-acetyl-alpha-D-glucosamine 1-phosphate [cytoplasm] + 7 D-mannose [endoplasmic reticulum] + KLMA 70185 misfolding [cytoplasm] | several | - | - | -
KLMA 70185 M8 GNG G4 mature GLER COPI formation Arf1p Gea1p Gea2p Rer1p Erd2p Cop1p Sec26p Sec27p Sec21p Ret2p Sec28p Ret3p | 2 H2O [cytoplasm] + 2 GTP [cytoplasm] + KLMA 70185 M8 GNG G4 mature[Golgi] [Golgi] => 2 H+ [cytoplasm] + 2 phosphate [cytoplasm] + 2 GDP [cytoplasm] + KLMA 70185 M8 GNG G4 mature COPI G1 [cytoplasm] | several | - | - | -

Subsystem: Transport